Sulfur cycle - Bacillus carboniphilus
KEGG pathway bcao01320
Organism: Bacillus carboniphilus (Prokaryotes > Bacteria > Bacilli > Bacillus)
Projected from a reference pathway through KEGG orthologs, so not all of it need apply to this organism.
Class: Pathway map

Sulfur is one of the six most common chemical elements CHNOPS that constitute living organisms. This map shows a biogeochemical cycle of sulfur compounds and how different microorganisms are responsible for chemical transformations under different environments including atmospheric, hydrospheric and lithospheric environments. Details of chemical reactions and responsible enzymes are shown in map00920 for Sulfur metabolism. Here chemical transformations are represented by KEGG modules, including sulfur reduction from elemental sulfur to hydrogen sulfide by sulfur-reducing bacteria and archaea, sulfide oxidation from hydrogen sulfide to elemental sulfur by sulfur-oxidizing phototrophs, sulfur oxidataion from thiosulfate to sulfate by sulfur-oxidizing chemotrophs, dissimilatory sulfate reduction by sulfate-reducing bacteria and archaea, and assimilatory sulfate reduction by both prokaryotes and eukaryotes excluding animals.

Assimilatory sulfate reduction, sulfate => H2S (module M00176, partly present):
1) Sulfate => Adenylyl sulfate. ATP + Sulfate <=> Diphosphate + Adenylyl sulfate (R00529, EC 2.7.7.4). Catalysed by sulfate adenylyltransferase: sat (LC087_11500).
2) Adenylyl sulfate => 3'-Phosphoadenylyl sulfate. ATP + Adenylyl sulfate <=> ADP + 3'-Phosphoadenylyl sulfate (R00509, EC 2.7.1.25). Catalysed by adenylylsulfate kinase: cysC (LC087_05400).
3) 3'-Phosphoadenylyl sulfate => Sulfite. Thioredoxin + 3'-Phosphoadenylyl sulfate <=> Thioredoxin disulfide + Sulfite + Adenosine 3',5'-bisphosphate (R02021, EC 1.8.4.8). Catalysed by phosphoadenosine phosphosulfate reductase: LC087_05420.
4) Sulfite => Hydrogen sulfide. Reaction R00858 or R00859. No gene is listed for this step.

Further reactions:
* Hydrogen sulfide => L-Cysteine. O-Acetyl-L-serine + Hydrogen sulfide <=> L-Cysteine + Acetate (R00897, EC 2.5.1.47). Catalysed by cysteine synthase: cysK (LC087_09205).
